B_longum_NCC2705 (cumbof/muODE): succinate to plastoquinol oxidase
Organism: an organism or community that the file does not name
7 reactions and 2 genes.

1. fumarate reductase (rxn08527_c0), EC 1.3.5.1
   Fumarate + Menaquinol 8 → Succinate + Menaquinone 8  (cytosol)
   Genes: NC_004307_2_220 or NC_004307_2_630

2. fumarate reductase complex (i.e. FRD, involved in anaerobic respiration, repressed in aerobic respiration) (rxn09272_c0), EC 1.3.5.1
   Succinate + Ubiquinone-8 → Fumarate + Ubiquinol-8  (cytosol)
   Genes: NC_004307_2_220 or NC_004307_2_630

3. fumarate reductase (rxn08528_c0), EC 1.3.5.1
   Fumarate + 2-Demethylmenaquinol 8 → Succinate + 2-Demethylmenaquinone 8  (cytosol)
   Genes: NC_004307_2_220 or NC_004307_2_630

4. Succinic dehydrogenase (rxn09417_c0), EC 1.3.5.1
   Succinate + Ubiquinone-6 → Fumarate + Ubiquinol-6  (cytosol)
   Genes: NC_004307_2_220 or NC_004307_2_630

5. fumarate reductase (rxn10619_c0), EC 1.3.5.1
   Fumarate + Menaquinol6 → Succinate + Menaquinone6  (cytosol)
   Genes: NC_004307_2_220 or NC_004307_2_630

6. succinate dehydrogenase (menaquinol 7:0 proton) (rxn13706_c0), EC 1.3.5.1
   Fumarate [cytosol] + mql7 [extracellular space] ⇌ Succinate [cytosol] + Menaquinone 7 [extracellular space]
   Genes: NC_004307_2_220 or NC_004307_2_630

7. succinate dehydrogenase (methylmenaquinol 7: 0proton) (rxn13707_c0), EC 1.3.5.1
   Fumarate [cytosol] + methymenaquinol 7 [extracellular space] → Succinate [cytosol] + methylmenaquinone 7 [extracellular space]
   Genes: NC_004307_2_220 or NC_004307_2_630